Anaplerotic Reactions in an organism or community that the file does not name
Subsystem of Dino_base (Unsaif/metabolic_modelling_advancements), a genome-scale metabolic model of an organism or community that the file does not name. It holds 5 reactions and 7 genes.
The model file names no subsystems; reactions are grouped by the subsystem or pathway that their identifiers have in BiGG, VMH, KEGG or MetaCyc, so a group may be only a fragment of its pathway.

1. Malate synthase (MALS), EC 2.3.3.9
   Acetyl-CoA + Glyoxylate + H2O → CoA + H+ + L-Malate  (cytosol)
   Genes: WP_012177899.1

2. Malic enzyme (NADP) (ME2), EC 1.1.1.40
   L-Malate + NADP+ → CO2 + NADPH + Pyruvate  (cytosol)
   Genes: WP_012177504.1 or WP_012180124.1

3. Inorganic diphosphatase (PPA), EC 3.6.1.1
   H2O + Diphosphate → H+ + 2 Phosphate  (cytosol)
   Genes: WP_012177416.1 or WP_012178804.1 or WP_044028033.1

4. Inorganic triphosphatase (PPA2), EC 3.6.1.25
   H2O + Inorganic triphosphate → H+ + Phosphate + Diphosphate  (cytosol)
   Genes: WP_012177416.1 or WP_012178804.1

5. Phosphoenolpyruvate carboxykinase (PPCK), EC 4.1.1.49
   ATP + Oxaloacetate → ADP + CO2 + Phosphoenolpyruvate  (cytosol)
   Genes: WP_012176895.1